One subsystem of Chlamydomonas_reinhardtii_SEED_model (FarukEfe/McMasterU-iGEM-2025-Modelling), a genome-scale metabolic model of Chlamydomonas reinhardtii: 3 reactions.
The model file names no subsystems; reactions are grouped by the subsystem or pathway that their identifiers have in BiGG, VMH, KEGG or MetaCyc, so a group may be only a fragment of its pathway.

1. RXN-91, EC 2.4.1.-
   UDP-glucose + Ferulaldehyde ⇌ UDP + 2-methoxy-4-[(1E)-3-oxoprop-1-en-1-yl]phenyl beta-D-glucopyranoside  (cytosol_0)
   Genes: unknown gene

2. RXN-92, EC 2.4.1.-
   UDP-glucose + Sinapaldehyde ⇌ UDP + (E)-sinapaldehyde glucopyranoside  (cytosol_0)
   Genes: unknown gene

3. RXN-95, EC 2.4.1.-
   UDP-glucose + Dihydroconiferyl alcohol ⇌ UDP + dihydroconiferyl alcohol glucoside  (cytosol_0)
   Genes: unknown gene

Subsystem: monolignol glucosides biosynthesis